AGORA2 Mycobacterium avium subsp paratuberculosis K 10: Butanoate metabolism
Organism: Mycobacterium avium subsp paratuberculosis K 10
11 reactions and 53 genes.
Reactions are grouped by the subsystem they have in other AGORA2 strains.

1. 2-hydroxyglutarate dehydrogenase (2HYDOGDH), EC 1.1.99.2
   2-Oxoglutarate + proton + Nicotinamide adenine dinucleotide - reduced <-> 2-hydroxyglutarate + Nicotinamide adenine dinucleotide  (cytoplasm)
   Genes: WP_003875009.1

2. acyl-CoA dehydrogenase (hexanoyl-CoA) (ACOAD2), EC 1.3.8.1
   proton + trans-Hex-2-enoyl-CoA + Nicotinamide adenine dinucleotide - reduced <-> Hexanoyl-CoA (n-C6:0CoA) + Nicotinamide adenine dinucleotide  (cytoplasm)
   Genes: MAP_RS03695 or MAP_RS19055 or MAP_RS04610 or MAP_RS18725 or MAP_RS14815 or MAP_RS02575 or MAP_RS04140 or MAP_RS16360 or MAP_RS18185 or MAP_RS21620
   MetaNetX MNXR413

3. acetoin dehydrogenase complex (ACTNDH), EC 2.3.1.190
   (R)-Acetoin + Coenzyme A + Nicotinamide adenine dinucleotide <-> Acetaldehyde + Acetyl-CoA + proton + Nicotinamide adenine dinucleotide - reduced  (cytoplasm)
   Genes: MAP_RS07580 and unknown gene and MAP_RS07575 and unknown gene
   MetaNetX MNXR9077

4. glutaryl-CoA dehydrogenase (GLUTCOADH2), EC 1.3.8.6
   Flavin adenine dinucleotide oxidized + glutaryl-CoA(5-) + proton -> crotonoyl-CoA(4-) + Carbon dioxide + Flavin adenine dinucleotide reduced  (cytoplasm)
   Genes: MAP_RS19895
   MetaNetX MNXR83034

5. acyl-CoA dehydrogenase (butanoyl-CoA) (ACOAD1), EC 1.3.8.1
   crotonoyl-CoA(4-) + proton + Nicotinamide adenine dinucleotide - reduced <-> Butanoyl-CoA + Nicotinamide adenine dinucleotide  (cytoplasm)
   Genes: MAP_RS21620 or MAP_RS18185 or MAP_RS04140 or MAP_RS02575 or MAP_RS16360 or MAP_RS14815 or MAP_RS03695 or MAP_RS19055 or MAP_RS18725 or MAP_RS04610 or MAP_RS22070 or MAP_RS02580 or WP_003874836.1 or MAP_RS12265 or MAP_RS02570 or WP_003879144.1 or MAP_RS08715 or MAP_RS08945 or MAP_RS16000 or MAP_RS01345 or MAP_RS03655 or MAP_RS17440 or MAP_RS18340 or MAP_RS12285 or MAP_RS11980 or MAP_RS13530 or MAP_RS19890 or MAP_RS12040 or WP_010949111.1 or MAP_RS13525
   MetaNetX MNXR410

6. acyl-CoA dehydrogenase (butanoyl-CoA) (ACOAD1fi)
   Butanoyl-CoA + Flavin adenine dinucleotide oxidized -> crotonoyl-CoA(4-) + Flavin adenine dinucleotide reduced  (cytoplasm)
   Genes: MAP_RS11785 or MAP_RS07905 or MAP_RS04625 or MAP_RS16400 or MAP_RS11980 or MAP_RS07280 or MAP_RS02705 or MAP_RS17470 or MAP_RS03555 or MAP_RS03530

7. Hydroxymethylglutaryl-CoA lyase (HMGL), EC 4.1.3.4
   Hydroxymethylglutaryl-CoA -> Acetoacetate + Acetyl-CoA  (cytoplasm)
   Genes: MAP_RS11775 or WP_010949869.1 or MAP_RS16390
   MetaNetX MNXR2984

8. acetoacetyl-CoA reductase reversible (PHPB2i)
   Acetoacetyl-CoA + proton + Nicotinamide adenine dinucleotide phosphate - reduced -> (S)-3-hydroxybutanoyl-CoA(4-) + Nicotinamide adenine dinucleotide phosphate  (cytoplasm)
   Genes: MAP_RS20320 or WP_010950182.1 or MAP_RS20320 or WP_010950182.1

9. (S)-3-Hydroxybutanoyl-coa[c] 3-epimerase (3HBCOAE), EC 5.1.2.3
   (S)-3-hydroxybutanoyl-CoA(4-) <-> (R)-3-hydroxybutanoyl-CoA(4-)  (cytoplasm)
   Genes: MAP_RS04040 or MAP_RS08725 or MAP_RS04040 or MAP_RS08725
   MetaNetX MNXR6494

10. succinate-semialdehyde dehydrogenase (NAD), reversible (SSALxr), EC 1.2.1.16, 1.2.1.24
   Water + Nicotinamide adenine dinucleotide + Succinic semialdehyde <-> 2 proton + Nicotinamide adenine dinucleotide - reduced + Succinate  (cytoplasm)
   Genes: MAP_RS18835 or WP_003873462.1
   MetaNetX MNXR4909

11. succinate-semialdehyde dehydrogenase (NADP), reversible (SSALyr), EC 1.2.1.16
   Water + Nicotinamide adenine dinucleotide phosphate + Succinic semialdehyde <-> 2 proton + Nicotinamide adenine dinucleotide phosphate - reduced + Succinate  (cytoplasm)
   Genes: WP_003874063.1
   MetaNetX MNXR4910